One subsystem of MEint283_SEED_model (joshamilton/Hamilton_acI_2017), a genome-scale metabolic model of an organism or community that the file does not name: 8 reactions and 10 genes.
The model file names no subsystems; reactions are grouped by the subsystem or pathway that their identifiers have in BiGG, VMH, KEGG or MetaCyc, so a group may be only a fragment of its pathway.

1. L-Aspartic acid:oxygen oxidoreductase (deaminating), EC 1.4.3.16
   L-Aspartate + H2O + O2 -> Oxaloacetate + NH3 + H2O2  (cytosol_0)
   Genes: MEint283_CDS_788

2. L-Aspartate:2-oxoglutarate aminotransferase, EC 2.6.1.1
   L-Aspartate + 2-Oxoglutarate <-> Oxaloacetate + L-Glutamate  (cytosol_0)
   Genes: MEint283_CDS_1259

3. L-Glutamate:ammonia ligase (ADP-forming), EC 6.3.1.2
   ATP + NH3 + L-Glutamate -> H+ + Phosphate + L-Glutamine + ADP  (cytosol_0)
   Genes: MEint283_CDS_1033 or MEint283_CDS_1522

4. L-Glutamine:D-fructose-6-phosphate aminotransferase (hexose, EC 2.6.1.16
   D-fructose-6-phosphate + L-Glutamine <-> L-Glutamate + D-Glucosamine phosphate  (cytosol_0)
   Genes: MEint283_CDS_1123

5. L-Glutamate:NADP+ oxidoreductase (transaminating), EC 1.4.1.13
   NADP + 2 L-Glutamate <-> H+ + 2-Oxoglutarate + L-Glutamine + NADPH  (cytosol_0)
   Genes: unknown gene and MEint283_CDS_1096

6. 4-Aminobutanoate:2-oxoglutarate aminotransferase, EC 2.6.1.19
   GABA + 2-Oxoglutarate <-> 4-Oxobutanoate + L-Glutamate  (cytosol_0)
   Genes: MEint283_CDS_1351

7. L-Citrulline:L-aspartate ligase (AMP-forming), EC 6.3.4.5
   ATP + L-Aspartate + Citrulline <-> AMP + L-Argininosuccinate + PPi  (cytosol_0)
   Genes: MEint283_CDS_936 or MEint283_CDS_1532

8. L-Alanine:NAD+ oxidoreductase (deaminating), EC 1.4.1.1
   H2O + NAD + L-Alanine <-> H+ + Pyruvate + NH3 + NADH  (cytosol_0)
   Genes: MEint283_CDS_1485

Genes: MEint283_CDS_1033, MEint283_CDS_1522, MEint283_CDS_788, MEint283_CDS_1123, MEint283_CDS_1259, MEint283_CDS_936, MEint283_CDS_1532, MEint283_CDS_1096, MEint283_CDS_1485, MEint283_CDS_1351

Subsystem: Alanine, aspartate and glutamate metabolism